Valine, leucine and isoleucine biosynthesis in Escherichia coli 042
Subsystem of Escherichia_31 (cgj-tang/MAMBO_MCMC_run), a genome-scale metabolic model of Escherichia coli 042. It holds 11 reactions and 7 genes.
The model file names no subsystems; reactions are grouped by the subsystem or pathway that their identifiers have in BiGG, VMH, KEGG or MetaCyc, so a group may be only a fragment of its pathway.

1. (S)-2-Aceto-2-hydroxybutanoate:NADP+ oxidoreductase (isomerizing), EC 1.1.1.86, 5.4.99.3
   2-Aceto-2-hydroxybutanoate <-> (R)-3-Hydroxy-3-methyl-2-oxopentanoate  (cytosol_0)
   Genes: (fig|216592.3.peg.4303) or (fig|216592.3.peg.4303)

2. 2 3 Dihydroxy 3 methylpentanoate NADP oxidoreductase isomerizing, EC 1.1.1.86
   NADP + 2,3-Dihydroxy-3-methylvalerate <-> NADPH + H+ + (R)-3-Hydroxy-3-methyl-2-oxopentanoate  (cytosol_0)
   Genes: (fig|216592.3.peg.4303) or (fig|216592.3.peg.4303)

3. L-Valine:pyruvate aminotransferase, EC 2.6.1.66
   Pyruvate + L-Valine <-> L-Alanine + 3-Methyl-2-oxobutanoate  (cytosol_0)
   Genes: fig|216592.3.peg.4029

4. acetyl CoA 3 methyl 2 oxobutanoate C acetyltransferase thioester hydrolysing carboxymethyl forming, EC 2.3.3.13, 4.1.3.12
   H2O + Acetyl-CoA + 3-Methyl-2-oxobutanoate -> CoA + H+ + 2-Isopropylmalate  (cytosol_0)
   Genes: fig|216592.3.peg.85

5. 2-Isopropylmalate hydro-lyase, EC 4.2.1.33
   2-Isopropylmalate <-> H2O + 2-Isopropylmaleate  (cytosol_0)
   Genes: (fig|216592.3.peg.82) or (fig|216592.3.peg.83) or ((fig|216592.3.peg.83) and (fig|216592.3.peg.82))

6. 3-Isopropylmalate hydro-lyase, EC 4.2.1.33
   3-Isopropylmalate <-> H2O + 2-Isopropylmaleate  (cytosol_0)
   Genes: (fig|216592.3.peg.82) or (fig|216592.3.peg.83) or ((fig|216592.3.peg.82) and (fig|216592.3.peg.83))

7. 3-Isopropylmalate:NAD+ oxidoreductase, EC 1.1.1.85
   NAD + 3-Isopropylmalate <-> NADH + H+ + 2-isopropyl-3-oxosuccinate  (cytosol_0)
   Genes: (fig|216592.3.peg.84) or (fig|216592.3.peg.84)

8. 2-Oxo-4-methyl-3-carboxypentanoate decarboxylation
   H+ + 2-isopropyl-3-oxosuccinate -> CO2 + 4MOP  (cytosol_0)
   Genes: fig|216592.3.peg.84

9. 2 3 Dihydroxy 3 methylpentanoate hydro lyase, EC 4.2.1.9
   2,3-Dihydroxy-3-methylvalerate -> H2O + 3MOP  (cytosol_0)
   Genes: fig|216592.3.peg.4300

10. 2R 3S 3 methylmalate NAD oxidoreductase, EC 1.1.1.85
   NADH + CO2 + 2-Oxobutyrate <-> NAD + D-erythro-3-Methylmalate  (cytosol_0)
   Genes: fig|216592.3.peg.84

11. 2 3 Dihydroxy 3 methylbutanoate NADP oxidoreductase isomerizing, EC 1.1.1.86
   NADP + 2,3-Dihydroxy-isovalerate <-> NADPH + H+ + 2-Oxo-3-hydroxyisovalerate  (cytosol_0)
   Genes: (fig|216592.3.peg.4303) or (fig|216592.3.peg.4303)

Genes: fig|216592.3.peg.85, fig|216592.3.peg.4303, fig|216592.3.peg.4029, fig|216592.3.peg.82, fig|216592.3.peg.83, fig|216592.3.peg.84, fig|216592.3.peg.4300